pyridoxal 5'-phosphate biosynthesis I in an organism or community that the file does not name
Subsystem of GCA_013304445.1 (dienerlab/2026_strain_course), a genome-scale metabolic model of an organism or community that the file does not name. It holds 4 reactions and 3 genes.

reaction | equation | compartment | EC | gene rule | PMID
rxn01331_c0: D-erythrose 4-phosphate:NAD+ oxidoreductase | H2O + NAD + D-Erythrose4-phosphate <-> 2 H+ + NADH + 4-Phosphoerythronate | cytosol | 1.2.1.72 | JAAITA010000001_1_346 | -
rxn02914_c0: 3-Phosphoserine:2-oxoglutarate aminotransferase | 2-Oxoglutarate + phosphoserine <-> L-Glutamate + 3-Phosphonooxypyruvate | cytosol | 2.6.1.52 | JAAITA010000001_1_380 | -
rxn03445_c0: O-Phospho-4-hydroxy-L-threonine:2-oxoglutarate aminotransferase | 2-Oxoglutarate + 4-(Phosphonooxy)-threonine <-> L-Glutamate + 2-Oxo-3-hydroxy-4-phosphobutanoate | cytosol | 2.6.1.52 | JAAITA010000001_1_380 | -
rxn03909_c0: 1-Deoxy-D-xylulose-5-phosphate pyruvate-lyase (carboxylating) | H+ + Pyruvate + Glyceraldehyde3-phosphate -> CO2 + 1-deoxy-D-xylulose5-phosphate | cytosol | 2.2.1.7 | JAAITA010000001_1_321 | -